Staphylococcus aureus subsp. aureus JH1 SEED model (ModelSEED/ProjectNotebooks): Formaldehyde assimilation: Ribulose monophosphate pathway
Organism: Staphylococcus aureus subsp. aureus JH1
8 reactions and 11 genes.

1. D-Glucose-6-phosphate ketol-isomerase (rxn00558), EC 5.3.1.9
   D-glucose-6-phosphate <-> D-fructose-6-phosphate  (cytosol)
   Genes: (peg.864) or (peg.2258)

2. L-Glutamine:D-fructose-6-phosphate aminotransferase (hexose (rxn00555), EC 2.6.1.16
   L-Glutamine + D-fructose-6-phosphate <-> L-Glutamate + D-Glucosamine phosphate  (cytosol)
   Genes: peg.297

3. D-Glucosamine-6-phosphate ketol-isomerase(deaminating) (rxn00552), EC 3.5.99.6
   H2O + D-Glucosamine phosphate -> NH3 + D-fructose-6-phosphate  (cytosol)
   Genes: peg.2438

4. beta-D-Glucose 6-phosphate ketol-isomerase (rxn02380), EC 5.3.1.9
   beta-D-Glucose 6-phosphate <-> D-fructose-6-phosphate  (cytosol)
   Genes: (peg.864) or (peg.2258)

5. D-Glucose-6-phosphate:NADP+ 1-oxoreductase (rxn00604), EC 1.1.1.49
   NADP + D-glucose-6-phosphate <-> NADPH + H+ + 6-phospho-D-glucono-1-5-lactone  (cytosol)
   Genes: (peg.1412) or (peg.870)

6. 6-Phospho-D-glucono-1,5-lactone lactonohydrolase (rxn01476), EC 3.1.1.31
   H2O + 6-phospho-D-glucono-1-5-lactone <-> H+ + 6-Phospho-D-gluconate  (cytosol)
   Genes: peg.2667

7. 6-Phospho-D-gluconate:NADP+ 2-oxidoreductase (decarboxylating) (rxn01115), EC 1.1.1.44
   NADP + 6-Phospho-D-gluconate -> NADPH + CO2 + D-Ribulose5-phosphate  (cytosol)
   Genes: (peg.1391) or (peg.1711) or (peg.863)

8. D-Fructose-1,6-bisphosphate D-glyceraldehyde-3-phosphate-lyase (rxn00786), EC 4.1.2.13
   D-fructose-1,6-bisphosphate <-> Glycerone-phosphate + Glyceraldehyde3-phosphate  (cytosol)
   Genes: peg.887

Genes: peg.864, peg.2258, peg.1412, peg.870, peg.887, peg.297, peg.1391, peg.1711, peg.863, peg.2667, peg.2438